m9-EX_glc__D_e:10.0-deletion_CraContext_Model (extrevaro/e-merlin): Intracellular demand
Organism: Escherichia coli str. K-12 substr. MG1655
4 reactions.
The model file names no subsystems; reactions are grouped by the subsystem or pathway that their identifiers have in BiGG, VMH, KEGG or MetaCyc, so a group may be only a fragment of its pathway.

Boundary reactions, cytosol, leaves the system: P-Cresol; 5'-deoxyribose; S-Adenosyl-4-methylthio-2-oxobutanoate; (2R,4S)-2-methyl-2,3,3,4-tetrahydroxytetrahydrofuran.